Fatty acid oxidation in Homo sapiens (part 1 of 3)
Subsystem of blankName (saracardoso/Metabolic_Models), a genome-scale metabolic model of Homo sapiens. It holds 455 reactions and 65 genes.

1. Transport into the Mitochondria (Carnitine)
   ocosatetraenoylcarnitine [cytosol] => ocosatetraenoylcarnitine [mitochondria]
   Genes: SLC25A20 Closed in the default model.

2. Aldehyde Dehydrogenase (Pristanal, NAD)
   H2O + NAD+ + 2(S)-pristanal => 2 H+ + NADH + pristanic acid  (cytosol)
   Genes: ALDH3A2
   Evidence: PMID 11591435, 8528251

3. Fatty-Acid- Coenzyme A Ligase, EC 6.2.1.3
   ATP + CoA + pristanic acid => AMP + PPi + Pristanoyl Coenzyme A  (cytosol)
   Genes: SLC27A2
   Evidence: PMID 11591435

4. Transport into the Mitochondria (Carnitine)
   eicosanoylcarnitine [cytosol] => eicosanoylcarnitine [mitochondria]
   Genes: SLC25A20 Closed in the default model.

5. C160 Transport into the Mitochondria
   L-palmitoylcarnitine [cytosol] => L-palmitoylcarnitine [mitochondria]
   Genes: SLC25A20
   Evidence: PMID 14598172 Closed in the default model.

6. C161 Transport into the Mitochondria, EC 2.3.1.21
   palmitoleoyl-carnitine [cytosol] => palmitoleoyl-carnitine [mitochondria]
   Genes: SLC25A20 Closed in the default model.

7. C180 Transport into the Mitochondria
   stearoylcarnitine [cytosol] => stearoylcarnitine [mitochondria]
   Genes: SLC25A20
   Evidence: PMID 14598172 Closed in the default model.

8. Arachidonic Acid Transport into the Mitochondria
   arachidonyl-carnitine [cytosol] => arachidonyl-carnitine [mitochondria]
   Genes: SLC25A20
   Evidence: PMID 14598172 Closed in the default model.

9. C226 Transport into the Mitochondria
   docosahexaenoylcarnitine [cytosol] => docosahexaenoylcarnitine [mitochondria]
   Evidence: PMID 14598172 Closed in the default model.

10. Transport into the Mitochondria (Carnitine)
   (7Z,10Z,13Z,16Z,19Z)-docosapentaenoylcarnitine [cytosol] => (7Z,10Z,13Z,16Z,19Z)-docosapentaenoylcarnitine [mitochondria]
   Genes: SLC25A20 Closed in the default model.

11. Transport into the Mitochondria (Carnitine), EC 3.5.4.12
   (4Z,7Z,10Z,13Z,16Z)-docosapentaenoylcarnitine [cytosol] => (4Z,7Z,10Z,13Z,16Z)-docosapentaenoylcarnitine [mitochondria]
   Genes: SLC25A20 Closed in the default model.

12. Transport into the Mitochondria (Carnitine)
   eicosatrienoylcarnitine [cytosol] => eicosatrienoylcarnitine [mitochondria]
   Genes: SLC25A20 Closed in the default model.

13. Transport of 2, 6 Dimethylheptanoyl Carnitine, Mitochondrial, EC 2.5.1.1
   2,6-dimethylheptanoyl-carnitine [cytosol] => 2,6-dimethylheptanoyl-carnitine [mitochondria] Closed in the default model.

14. 4, 8 Dimethylnonanoyl Carnitine Transport, Mitochondrial, EC 2.3.1.21
   4,8-dimethylnonanoylcarnitine [cytosol] => 4,8-dimethylnonanoylcarnitine [mitochondria]
   Evidence: PMID 9299016, 9819701 Closed in the default model.

15. Transport of 8Z,11Z,14Z,17Z-Eicosatetraenoylcarnitine, Mitochondrial
   (8Z,11Z,14Z,17Z)-eicosatetraenoylcarnitine [cytosol] => (8Z,11Z,14Z,17Z)-eicosatetraenoylcarnitine [mitochondria]
   Genes: SLC25A20 Closed in the default model.

16. Fatty-Acid- Coenzyme A Ligase, EC 6.2.1.3
   ATP + CoA + elaidate <=> (2E)-octadecenoyl-CoA + AMP + PPi  (cytosol)
   Genes: ACSL1
   Evidence: PMID 15292367

17. Carnitine O-Palmitoyltransferase, EC 2.3.1.21
   (2E)-octadecenoyl-CoA + L-carnitine => (9E)-octadecenoylcarnitine + CoA  (cytosol)
   Genes: CPT1A or CPT1C or CPT1B Closed in the default model.

18. Transport of (9E)-Octadecenoylcarnitine, Mitochondrial, EC 2.3.1.21
   (9E)-octadecenoylcarnitine [cytosol] => (9E)-octadecenoylcarnitine [mitochondria]
   Genes: SLC25A20 Closed in the default model.

19. Carnitine Transferase, EC 2.6.1.1
   (9E)-octadecenoylcarnitine + CoA => (2E)-octadecenoyl-CoA + L-carnitine  (mitochondria)
   Genes: CPT2 Closed in the default model.

20. Beta Oxidation Fatty Acid, EC 4.2.1.74
   (2E)-octadecenoyl-CoA + 5 CoA + 4 FAD + 5 H2O + 5 NAD+ => 5 acetyl-CoA + 4 FADH2 + 5 H+ + 5 NADH + octanoyl-CoA  (mitochondria)
   Genes: ACADM or ACADS

21. Acetyl Coenzyme A C-Acyltransferase, EC 2.3.1.16
   CoA + 3-Oxo-Cis-8-Tetradecenoyl Coenzyme A <=> acetyl-CoA + Cis-6-Dodecenoyl Coenzyme A  (mitochondria)
   Genes: HADHA or HADHB or ACAA2
   Evidence: PMID 10407780, 7775433

22. Acyl Coenzyme A Oxidase, EC 1.3.3.6
   O2 + Cis-6-Dodecenoyl Coenzyme A => H2O2 + trans,cis-lauro-2,6-dienoyl-CoA  (mitochondria)
   Genes: ACOX1
   Evidence: PMID 11356164, 7775433

23. Beta Oxidation of Med/Long Chain Fatty Acid, EC 1.3.99.3
   3 CoA + 3 FAD + 3 H2O + 3 NAD+ + octanoyl-CoA => 4 acetyl-CoA + 3 FADH2 + 3 H+ + 3 NADH  (mitochondria)
   Genes: ACADM or ACADS
   Evidence: PMID 2565344, 3035565

24. Trans-Oct-2-Enoyl Coenzyme A Reductase, EC 1.3.1.38
   NADP+ + octanoyl-CoA <=> (2E)-octenoyl-CoA + H+ + NADPH  (mitochondria)
   Genes: PECR or MECR
   Evidence: PMID 12654921

25. Acyl-CoA Oxidase, EC 1.3.3.6
   octanoyl-CoA + ubiquinone => (2E)-octenoyl-CoA + ubiquinol  (mitochondria)
   Genes: ACOX3 or ACOX1
   Evidence: PMID 17603022, 1774065, 3597357, 6240978, 7876265

26. Fatty Acid Beta Oxidation (C8->C6), Mitochondrial
   CoA + FAD + H2O + NAD+ + octanoyl-CoA => acetyl-CoA + FADH2 + H+ + hexanoyl-CoA + NADH  (mitochondria)
   Genes: ACADM and ECHS1 and HADH and ACAA2
   Evidence: PMID 20195903, 20490924, 17143551

27. Trans-Hex-2-Enoyl Coenzyme A Reductase, EC 1.3.1.38
   (2E)-hexenoyl-CoA + H+ + NADPH <=> hexanoyl-CoA + NADP+  (mitochondria)
   Genes: PECR or MECR
   Evidence: PMID 12654921

28. Acyl-CoA Oxidase, EC 1.3.3.6
   hexanoyl-CoA + ubiquinone => (2E)-hexenoyl-CoA + ubiquinol  (mitochondria)
   Genes: ACOX3 or ACOX1
   Evidence: PMID 17603022, 1774065, 3597357, 6240978, 7876265

29. Fatty Acid Beta Oxidation (C6:1->C4:0), Mitochondrial
   (2E)-hexenoyl-CoA + CoA + H2O + NAD+ => acetyl-CoA + butyryl-CoA + H+ + NADH  (mitochondria)
   Genes: ECHS1 and HADH and ACAA2
   Evidence: PMID 20195903, 20490924, 17143551

30. Fatty Acid Beta Oxidation (C4->C2), Mitochondrial
   butyryl-CoA + CoA + FAD + H2O + NAD+ => 2 acetyl-CoA + FADH2 + H+ + NADH  (mitochondria)
   Genes: ACADS and ECHS1 and HADH and ACAA2
   Evidence: PMID 20195903, 20490924, 17143551

31. Fatty Acid Beta Oxidation (C6->C4), Mitochondrial
   CoA + FAD + H2O + hexanoyl-CoA + NAD+ => acetyl-CoA + butyryl-CoA + FADH2 + H+ + NADH  (mitochondria)
   Genes: ACADM and ECHS1 and HADH and ACAA2
   Evidence: PMID 20195903, 20490924, 17143551

32. Acyl-Coenzyme A Hydrolase, Mitochondrial
   H2O + hexanoyl-CoA => CoA + H+ + Hexanoate (N-C6:0)  (mitochondria) Closed in the default model.

33. C161 Transport into the Mitochondria, EC 2.3.1.21
   CoA + hexadecenoylcarnitine(9) <=> (2E)-hexadecenoyl-CoA + L-carnitine  (mitochondria)
   Genes: CPT2

34. Beta Oxidation Fatty Acid, EC 4.2.1.74
   (2E)-hexadecenoyl-CoA + 4 CoA + 3 FAD + 4 H2O + 4 NAD+ => 4 acetyl-CoA + 3 FADH2 + 4 H+ + 4 NADH + octanoyl-CoA  (mitochondria)
   Genes: ACADM or ACADS

35. Trans-Hexadec-2-Enoyl Coenzyme A Reductase, EC 1.3.1.38
   NADP+ + palmitoyl-CoA <=> (2E)-hexadecenoyl-CoA + H+ + NADPH  (mitochondria)
   Genes: PECR or MECR
   Evidence: PMID 12654921

36. Active Transport
   L-carnitine [mitochondria] + propanoyl-CoA [cytosol] => L-carnitine [cytosol] + propanoyl-CoA [mitochondria]
   Evidence: PMID 12133002, 4475632, 5810070 Closed in the default model.

37. Carnitine O-Palmitoyltransferase, EC 2.3.1.21
   L-carnitine + (2E)-hexadecenoyl-CoA <=> CoA + hexadecenoylcarnitine(9)  (cytosol)
   Genes: CPT1A or CPT1C or CPT1B

38. C161 Transport into the Mitochondria, EC 2.3.1.21
   hexadecenoylcarnitine(9) [cytosol] => hexadecenoylcarnitine(9) [mitochondria]
   Genes: SLC25A20 Closed in the default model.

39. Transport of Octadecenoyl Coenzyme A into Mitochondrial Matrix, EC 2.3.1.21
   L-carnitine + oleoyl-CoA => CoA + octadecenoylcarnitine(5)  (cytosol)
   Genes: CPT1A or CPT1C or CPT1B
   Evidence: PMID 1988962 Closed in the default model.

40. C181 Transport into the Mitochondria, EC 2.3.1.21
   octadecenoylcarnitine(5) [cytosol] => octadecenoylcarnitine(5) [mitochondria]
   Genes: SLC25A20
   Evidence: PMID 14598172 Closed in the default model.

41. Transport of Octadecenoyl Coenzyme A into Mitochondrial Matrix, EC 2.3.1.21
   CoA + octadecenoylcarnitine(5) => L-carnitine + oleoyl-CoA  (mitochondria)
   Genes: CPT2
   Evidence: PMID 1528846, 1988962 Closed in the default model.

42. Transport of 11-Octadecenoyl Carnitine into the Mitochondrial Matrix
   CoA + 11-Octadecenoyl Carnitine <=> L-carnitine + 11-Octadecenoyl Coenzyme A  (mitochondria)
   Genes: CPT2

43. Beta Oxidation Fatty Acid, EC 4.2.1.74
   5 CoA + 4 FAD + 5 H2O + 5 NAD+ + 11-Octadecenoyl Coenzyme A => 5 acetyl-CoA + 4 FADH2 + 5 H+ + 5 NADH + octanoyl-CoA  (mitochondria)
   Genes: ACADM or ACADS

44. Fatty Acid Beta Oxidation (C18:1->C16:1), Mitochondrial
   CoA + FAD + H2O + NAD+ + 11-Octadecenoyl Coenzyme A => acetyl-CoA + FADH2 + H+ + NADH + palmitoleoyl-CoA  (mitochondria)
   Genes: ACADVL and HADHA and HADHB
   Evidence: PMID 20195903, 20490924, 17143551

45. Beta Oxidation Fatty Acid, EC 4.2.1.74
   4 CoA + 3 FAD + 4 H2O + 4 NAD+ + palmitoleoyl-CoA => 4 acetyl-CoA + 3 FADH2 + 4 H+ + 4 NADH + octanoyl-CoA  (mitochondria)
   Genes: ACADM or ACADS

46. Fatty Acid Beta Oxidation (C16:1->C14:1), Mitochondrial
   CoA + FAD + H2O + NAD+ + palmitoleoyl-CoA => acetyl-CoA + FADH2 + H+ + NADH + 7-Tetradecenoyl Coenzyme A  (mitochondria)
   Genes: ACADVL and HADHA and HADHB
   Evidence: PMID 20195903, 20490924, 17143551

47. Fatty Acid Beta Oxidation (C14:1->C12:1), Mitochondrial
   CoA + FAD + H2O + NAD+ + 7-Tetradecenoyl Coenzyme A => acetyl-CoA + FADH2 + H+ + NADH + 5-Dodecenoyl Coenzyme A  (mitochondria)
   Genes: ACADVL and HADHA and HADHB
   Evidence: PMID 20195903, 20490924, 17143551

48. Fatty Acid Beta Oxidation (C12:1->C10:1), Mitochondrial
   CoA + FAD + H2O + NAD+ + 5-Dodecenoyl Coenzyme A => acetyl-CoA + FADH2 + H+ + NADH + trans-3-decenoyl-CoA  (mitochondria)
   Genes: ACADM and ECHS1 and HADH and ACAA2
   Evidence: PMID 20195903, 20490924, 17143551

49. Fatty Acid Beta Oxidation (C14:1->C14:1Oh), Mitochondrial
   FAD + H2O + 7-Tetradecenoyl Coenzyme A => FADH2 + 3-Hydroxy Tetradecenoyl-7 Coenzyme A  (mitochondria)
   Genes: ACADVL and HADHA
   Evidence: PMID 21281499

50. Transport of 3-Hydroxytetradecenoyl Coenzyme A from Mitochondria into Cytosol
   3-Hydroxy Tetradecenoyl-7 Coenzyme A [mitochondria] <=> 3-Hydroxy Tetradecenoyl-7 Coenzyme A [cytosol]
   Genes: DBI
   Evidence: PMID 20511713, 11859412, 16908521, 8001684

51. Production of 3-Hydroxytetradecenoyl Carnitine
   L-carnitine + 3-Hydroxy Tetradecenoyl-7 Coenzyme A <=> CoA + 3-Hydroxy Tetradecenoyl-7-Carnitine  (cytosol)
   Genes: CPT1A or CPT1C or CPT1B
   Evidence: PMID 21281499

52. Excretion of 3-Hydroxy Tetradecenoyl-7-Carnitine
   3-Hydroxy Tetradecenoyl-7-Carnitine [cytosol] => 3-Hydroxy Tetradecenoyl-7-Carnitine [extracellular]
   Evidence: PMID 21281499 Closed in the default model.

53. Production of 3-Hydroxyhexadecenoylcoa
   FAD + H2O + palmitoleoyl-CoA => FADH2 + 3-Hydroxyhexadecenoyl Coenzyme A  (mitochondria)
   Genes: ACADVL and HADHA
   Evidence: PMID 9510849, 10657369

54. Transport of 3-Hydroxyhexadecenoylcoa from Mitochondria into the Cytosol
   3-Hydroxyhexadecenoyl Coenzyme A [mitochondria] <=> 3-Hydroxyhexadecenoyl Coenzyme A [cytosol]
   Genes: DBI
   Evidence: PMID 20511713, 11859412, 16908521, 8001684

55. Production of 3-Hydroxyhexadecenoylcarnitine
   L-carnitine + 3-Hydroxyhexadecenoyl Coenzyme A <=> CoA + 3-Hydroxyhexadecenoylcarnitine  (cytosol)
   Genes: CPT1A or CPT1C or CPT1B
   Evidence: PMID 15794660

56. Transport of 3-Hydroxyhexadecenoyl Carnitine into Extra Cellular Space
   3-Hydroxyhexadecenoylcarnitine [cytosol] => 3-Hydroxyhexadecenoylcarnitine [extracellular]
   Evidence: PMID 19720082 Closed in the default model.

57. Beta Oxidation Fatty Acid, EC 4.2.1.74
   5 CoA + 4 FAD + 5 H2O + 5 NAD+ + oleoyl-CoA => 5 acetyl-CoA + 4 FADH2 + 5 H+ + 5 NADH + octanoyl-CoA  (mitochondria)
   Genes: ACADM or ACADS

58. Carnitine Octadecenoyl Transferase
   CoA + octadecenoylcarnitine(5) => L-carnitine + oleoyl-CoA  (cytosol)
   Evidence: PMID 21749716 Closed in the default model.

59. Carnitine O-Palmitoyltransferase, EC 2.3.1.21
   L-carnitine + linolenoyl-CoA => CoA + Alpha-Linolenyl Carnitine  (cytosol)
   Genes: CPT1A or CPT1C or CPT1B Closed in the default model.

60. Transport into the Mitochondria (Carnitine)
   Alpha-Linolenyl Carnitine [cytosol] => Alpha-Linolenyl Carnitine [mitochondria]
   Genes: SLC25A20 Closed in the default model.

61. Carnitine Transferase
   CoA + Alpha-Linolenyl Carnitine => L-carnitine + linolenoyl-CoA  (mitochondria)
   Genes: CPT2 Closed in the default model.

62. Beta Oxidation of Fatty Acid, EC 4.2.1.74
   5 CoA + 2 FAD + 5 H2O + linolenoyl-CoA + 5 NAD+ => 5 acetyl-CoA + 2 FADH2 + 5 H+ + 5 NADH + octanoyl-CoA  (mitochondria)
   Genes: ACADM or ACADS

63. Fatty Acid Beta Oxidation (C18:3->C16:3), Mitochondrial
   CoA + FAD + H2O + linolenoyl-CoA + NAD+ => acetyl-CoA + FADH2 + H+ + NADH + 7,10,13-Hexadecatrienoyl Coenzyme A  (mitochondria)
   Genes: ACADVL and HADHA and HADHB
   Evidence: PMID 20195903, 20490924, 17143551

64. Fatty Acid Beta Oxidation (C16:3->C14:3), Mitochondrial
   CoA + FAD + H2O + NAD+ + 7,10,13-Hexadecatrienoyl Coenzyme A => acetyl-CoA + FADH2 + H+ + NADH + 5,8,11-Tetradecatrienoyl Coenzyme A  (mitochondria)
   Genes: ACADVL and HADHA and HADHB
   Evidence: PMID 20195903, 20490924, 17143551

65. Fatty Acid Beta Oxidation (C14:3->C12:3), Mitochondrial
   CoA + FAD + H2O + NAD+ + 5,8,11-Tetradecatrienoyl Coenzyme A => acetyl-CoA + FADH2 + H+ + NADH + 3,6,9-Dodecatrienoyl Coenzyme A  (mitochondria)
   Genes: ACADVL and HADHA and HADHB
   Evidence: PMID 20195903, 20490924, 17143551

66. Isomerization (C12:3), Mitochondrial
   3,6,9-Dodecatrienoyl Coenzyme A => 2,6,9-Dodecatrienoyl Coenzyme A  (mitochondria)
   Genes: ECI1
   Evidence: PMID 15351645

67. Fatty Acid Beta Oxidation (C12:3->C10:2), Mitochondrial
   CoA + H2O + NAD+ + 2,6,9-Dodecatrienoyl Coenzyme A => acetyl-CoA + H+ + NADH + 4,7-Decadienoyl Coenzyme A  (mitochondria)
   Genes: ECHS1 and HADH and ACAA2
   Evidence: PMID 20195903, 20490924, 17143551

68. Fatty Acid Beta Oxidation (C10:2->C10:3), Mitochondrial
   FAD + 4,7-Decadienoyl Coenzyme A => FADH2 + 2,4,7-Decatrienoyl Coenzyme A  (mitochondria)
   Genes: ACADM
   Evidence: PMID 15337167

69. Fatty Acid Beta Oxidation (C10:3->C10:2), Mitochondrial
   H+ + NADPH + 2,4,7-Decatrienoyl Coenzyme A => NADP+ + 3,7-Decadienoyl Coenzyme A  (mitochondria)
   Genes: DECR1
   Evidence: PMID 7818482

70. Isomerization (C10:2), Mitochondrial
   3,7-Decadienoyl Coenzyme A => 2,7-Decadienoyl Coenzyme A  (mitochondria)
   Genes: ECI1
   Evidence: PMID 15351645

71. Fatty Acid Beta Oxidation (C10:2->C8:1), Mitochondrial
   CoA + H2O + NAD+ + 2,7-Decadienoyl Coenzyme A => acetyl-CoA + H+ + NADH + 5-Octenoyl Coenzyme A  (mitochondria)
   Genes: ECHS1 and HADH and ACAA2
   Evidence: PMID 20195903, 20490924, 17143551

72. Fatty Acid Beta Oxidation (C8:1->C6:1), Mitochondrial
   CoA + FAD + H2O + NAD+ + 5-Octenoyl Coenzyme A => acetyl-CoA + FADH2 + H+ + NADH + 3-Hexenoyl Coenzyme A  (mitochondria)
   Genes: ACADM and ECHS1 and HADH and ACAA2
   Evidence: PMID 20195903, 20490924, 17143551

73. Isomerization (C6:1), Mitochondrial
   3-Hexenoyl Coenzyme A => (2E)-hexenoyl-CoA  (mitochondria)
   Genes: ECI1
   Evidence: PMID 15351645

74. Hydrolysis of 7, 10, 13-Hexadecatrienoylcoa to 7, 10, 13-Hexadecatrienoic Acid, EC 3.1.2.2
   H2O + 7,10,13-Hexadecatrienoyl Coenzyme A => CoA + H+ + (Z,Z,Z)-7,10,13-Hexadecatrienoic Acid  (mitochondria)
   Genes: ACOT7 or ACOT8 or ACOT13 or ACOT2
   Evidence: PMID 11755680 Closed in the default model.

75. Production of Decanoylcarnitine
   decanoyl-CoA + L-carnitine <=> CoA + Decanoyl Carnitine  (cytosol)
   Genes: CPT1A or CPT1C or CPT1B
   Evidence: PMID 18767270, 18075239

76. Transport of Decanoyl Carnitine into Extra Cellular Space
   Decanoyl Carnitine [cytosol] => Decanoyl Carnitine [extracellular]
   Evidence: PMID 19720082 Closed in the default model.

77. Production of Sebacoylcarnitine
   L-carnitine + Sebacoyl Coenzyme A => CoA + Sebacoyl Carnitine  (cytosol)
   Genes: CPT1A or CPT1C or CPT1B
   Evidence: PMID 20173117 Closed in the default model.

78. Transport of Sebacoyl Carnitine into Cytosol
   Sebacoyl Carnitine [peroxisome] <=> Sebacoyl Carnitine [cytosol]
   Genes: SLC25A20
   Evidence: PMID 18264800

79. Transport of Sebacoyl Carnitine into Extra Cellular Space
   Sebacoyl Carnitine [cytosol] => Sebacoyl Carnitine [extracellular]
   Evidence: PMID 6959231, 3119938 Closed in the default model.

80. Production of 3-Ohdecanoylcarnitinec
   L-carnitine + (S)-hydroxydecanoyl-CoA <=> CoA + 3-Hydroxydecanoylcarnitine  (cytosol)
   Genes: CPT1A or CPT1C or CPT1B
   Evidence: PMID 10657396, 15794660

81. Transport of 3-Hydroxydecanoyl Carnitine into Extra Cellular Space
   3-Hydroxydecanoylcarnitine [cytosol] => 3-Hydroxydecanoylcarnitine [extracellular]
   Evidence: PMID 19720082 Closed in the default model.

82. Production of Dodecanoylcarnitine
   lauroyl-CoA + L-carnitine => CoA + Lauroyl Carnitine  (cytosol)
   Genes: CPT1A or CPT1C or CPT1B
   Evidence: PMID 12828998, 9498103, 3955080 Closed in the default model.

83. Transport of Lauroyl Carnitine into Extra Cellular Space
   Lauroyl Carnitine [cytosol] => Lauroyl Carnitine [extracellular]
   Evidence: PMID 21463612, 12828998, 9498103, 20026021 Closed in the default model.

84. Production of 3-Ohdodecanoylcarnitinec
   L-carnitine + (S)-3-hydroxydodecanoyl-CoA <=> CoA + 3-Hydroxydodecanoylcarnitine  (cytosol)
   Genes: CPT1A or CPT1C or CPT1B
   Evidence: PMID 10657396, 15794660

85. Transport of 3-Hydroxydodecanoyl Carnitine into Extra Cellular Space
   3-Hydroxydodecanoylcarnitine [cytosol] => 3-Hydroxydodecanoylcarnitine [extracellular]
   Evidence: PMID 15535801 Closed in the default model.

86. Production of Myristoylcarnitine
   L-carnitine + myristoyl-CoA <=> CoA + tetradecanoylcarnitine  (cytosol)
   Genes: CPT1A or CPT1C or CPT1B
   Evidence: PMID 19137688, 15653102, 12403251

87. Production of Tetradecadienoylcarnitine
   L-carnitine + Tetradecadienoyl Coenzyme A => CoA + Tetradecadienoyl Carnitine  (cytosol)
   Genes: CPT1A or CPT1C or CPT1B
   Evidence: PMID 11433098 Closed in the default model.

88. Transport of Tetradecadienoyl Carnitine into Extra Cellular Space
   Tetradecadienoyl Carnitine [cytosol] => Tetradecadienoyl Carnitine [extracellular]
   Evidence: PMID 19720082 Closed in the default model.

89. Production of 3-Hydroxytetradeca Dienoyl Carnitine
   L-carnitine + 3-Hydroxy Trans5,8Tetradecadienoyl Coenzyme A <=> CoA + 3-Hydroxy Trans5,8Tetradecadienoyl Carnitine  (cytosol)
   Genes: CPT1A or CPT1C or CPT1B
   Evidence: PMID 21281499

90. Excretion of 3-Hydroxy Trans5,8Tetradecadienoyl Carnitine
   3-Hydroxy Trans5,8Tetradecadienoyl Carnitine [cytosol] => 3-Hydroxy Trans5,8Tetradecadienoyl Carnitine [extracellular]
   Evidence: PMID 21281499 Closed in the default model.

91. Production of 3-Hydroxytetradecanoylcarnitine
   L-carnitine + (S)-3-hydroxytetradecanoyl-CoA <=> CoA + 3-Hydroxy-Tetradecanoyl Carnitine  (cytosol)
   Genes: CPT1A or CPT1C or CPT1B
   Evidence: PMID 15896654

92. Transport of 3-Hydroxy-Tetradecanoyl Carnitine into Extra Cellular Space
   3-Hydroxy-Tetradecanoyl Carnitine [cytosol] => 3-Hydroxy-Tetradecanoyl Carnitine [extracellular]
   Evidence: PMID 20583174 Closed in the default model.

93. Production of 3-Hydroxy Hexadecadienoyl Carnitine
   L-carnitine + 3-Hydroxy Trans7,10-Hexadecadienoyl Coenzyme A <=> CoA + 3-Hydroxy Trans7,10-Hexadecadienoyl Carnitine  (cytosol)
   Genes: CPT1A or CPT1C or CPT1B
   Evidence: PMID 21281499

94. Excretion of 3-Hydroxy Trans7,10-Hexadecadienoyl Carnitine
   3-Hydroxy Trans7,10-Hexadecadienoyl Carnitine [cytosol] => 3-Hydroxy Trans7,10-Hexadecadienoyl Carnitine [extracellular]
   Evidence: PMID 21281499

95. Production of Hexadecanedioylcarnitine
   L-carnitine + Hexadecanedioyl Coenzyme A <=> CoA + Hexadecanedioic Acid Mono-L-Carnitine Ester  (cytosol)
   Genes: CPT1A or CPT1C or CPT1B
   Evidence: PMID 20173117

96. Transport of Hexadecanedioic Acid Mono-L-Carnitine Ester into Extra Cellular Space
   Hexadecanedioic Acid Mono-L-Carnitine Ester [cytosol] => Hexadecanedioic Acid Mono-L-Carnitine Ester [extracellular]
   Evidence: PMID 2064600 Closed in the default model.

97. Production of 3-Hydroxyhexadecanoylcarnitinec
   L-carnitine + 3-Hydroxyhexadecanoyl Coenzyme A <=> CoA + 3-Hydroxyhexadecanoylcarnitine  (cytosol)
   Genes: CPT1A or CPT1C or CPT1B
   Evidence: PMID 15794660

98. Transport of 3-Hydroxyhexadecanoyl Carnitine into Extra Cellular Space
   3-Hydroxyhexadecanoylcarnitine [cytosol] => 3-Hydroxyhexadecanoylcarnitine [extracellular]
   Evidence: PMID 19720082 Closed in the default model.

99. Production of 3-Hydroxyoctadecadienoylcarnitine
   L-carnitine + 3-Hydroxyoctadecadienoyl Coenzyme A <=> CoA + 3-Hydroxyoctadecadienoylcarnitine  (cytosol)
   Genes: CPT1A or CPT1C or CPT1B
   Evidence: PMID 15794660

100. Transport of 3-Hydroxyoctadecadienoyl Carnitine into Extra Cellular Space
   3-Hydroxyoctadecadienoylcarnitine [cytosol] => 3-Hydroxyoctadecadienoylcarnitine [extracellular] Closed in the default model.

101. Production of 3-Hydroxyoctadecanoylcarnitine
   L-carnitine + (S)-3-Hydroxyoctadecanoyl Coenzyme A <=> CoA + 3-Hydroxyoctadecanoyl Carnitine  (cytosol)
   Genes: CPT1A or CPT1C or CPT1B
   Evidence: PMID 7977144

102. Transport of 3-Hydroxyoctadecanoyl Carnitine into Extra Cellular Space
   3-Hydroxyoctadecanoyl Carnitine [cytosol] => 3-Hydroxyoctadecanoyl Carnitine [extracellular]
   Evidence: PMID 19720082 Closed in the default model.

103. Production of 3-Hydroxybytyryl Carnitinec
   L-carnitine + (R)-3-hydroxybutanoyl-CoA <=> CoA + 3-Hydroxy Butyryl Carnitine  (cytosol)
   Genes: CPT1A or CPT1C or CPT1B
   Evidence: PMID 17442642

104. Transport of 3-Hydroxy Butyryl Carnitine into Extra Cellular Space
   3-Hydroxy Butyryl Carnitine [cytosol] => 3-Hydroxy Butyryl Carnitine [extracellular]
   Evidence: PMID 20157782, 17347912, 11489939 Closed in the default model.

105. Production of Isovalerylcarnitine
   L-carnitine + isovaleryl-CoA <=> CoA + Isovaleryl Carnitine  (cytosol)
   Genes: CPT1A or CPT1C or CPT1B
   Evidence: PMID 20807522, 20591710

106. Transport of Isovaleryl Carnitine into the Extra Cellular Space
   Isovaleryl Carnitine [cytosol] => Isovaleryl Carnitine [extracellular]
   Evidence: PMID 19720082 Closed in the default model.

107. Production of Tiglylcarnitine
   L-carnitine + tiglyl-CoA <=> CoA + Tiglyl Carnitine  (cytosol)
   Genes: CPT1A or CPT1C or CPT1B
   Evidence: PMID 8930414, 14518824

108. Transport of Tiglyl Carnitine into the Extra Cellular Fluid
   Tiglyl Carnitine [cytosol] => Tiglyl Carnitine [extracellular]
   Evidence: PMID 20157782 Closed in the default model.

109. Production of Hexanoylcarnitine
   hexanoyl-CoA + L-carnitine <=> CoA + Hexanoyl Carnitine  (cytosol)
   Genes: CPT1A or CPT1C or CPT1B
   Evidence: PMID 8214594, 8496747, 8491807

110. Transport of Hexanoyl Carnitine into the Extra Cellular Fluid
   Hexanoyl Carnitine [cytosol] => Hexanoyl Carnitine [extracellular]
   Evidence: PMID 19720082 Closed in the default model.

111. Production of Adipoylcarnitine
   L-carnitine + Adipoyl Coenzyme A => CoA + Adipoyl Carnitine  (cytosol)
   Genes: CPT1A or CPT1C or CPT1B Closed in the default model.

112. Transport of Adipoyl Carnitine into Cytosol
   Adipoyl Carnitine [peroxisome] <=> Adipoyl Carnitine [cytosol]
   Genes: SLC25A20
   Evidence: PMID 18264800

113. Transport of Adipoyl Carnitine into the Extra Cellular Fluid
   Adipoyl Carnitine [cytosol] => Adipoyl Carnitine [extracellular]
   Evidence: PMID 19720082 Closed in the default model.

114. Production of Suberylcarnitine
   L-carnitine + Suberyl Coenzyme A => CoA + Suberyl Carnitine  (cytosol)
   Genes: CPT1A or CPT1C or CPT1B Closed in the default model.

115. Transport of Suberyl Carnitine into the Extra Cellular Space
   Suberyl Carnitine [cytosol] => Suberyl Carnitine [extracellular]
   Evidence: PMID 6959231 Closed in the default model.

116. Transport of Suberyl Carnitine into Cytosol
   Suberyl Carnitine [peroxisome] <=> Suberyl Carnitine [cytosol]
   Genes: SLC25A20
   Evidence: PMID 18264800

117. Formation of Dodecanedioyl Carnitine
   L-carnitine + Dodecanedioyl Coenzyme A => CoA + Dodecanedioyl Carnitine  (cytosol)
   Genes: CPT1A or CPT1C or CPT1B
   Evidence: PMID 16146704 Closed in the default model.

118. Excretion of Dodecanedioyl Carnitine
   Dodecanedioyl Carnitine [cytosol] => Dodecanedioyl Carnitine [extracellular]
   Evidence: PMID 16146704 Closed in the default model.

119. Transport of Dodecanedioyl Carnitine into Cytosol
   Dodecanedioyl Carnitine [peroxisome] <=> Dodecanedioyl Carnitine [cytosol]
   Genes: SLC25A20
   Evidence: PMID 18264800

120. Malonylcoa->Malonylcarnitine
   L-carnitine + malonyl-CoA => CoA + Malonyl Carnitine  (cytosol)
   Genes: CPT1A or CPT1C or CPT1B
   Evidence: PMID 12651823, 18192268 Closed in the default model.

121. Transport of Malonyl Carnitine into Extra Cellular Space
   Malonyl Carnitine [cytosol] => Malonyl Carnitine [extracellular]
   Evidence: PMID 19720082 Closed in the default model.

122. Succ->C4Dcc
   L-carnitine + succinyl-CoA <=> CoA + Succinyl Carnitine  (cytosol)
   Genes: CPT1A or CPT1C or CPT1B
   Evidence: PMID 15060085

123. Transport of Succinyl Carnitine into Cytosol
   Succinyl Carnitine [peroxisome] <=> Succinyl Carnitine [cytosol]
   Genes: SLC25A20
   Evidence: PMID 18264800

124. Transport of Succinyl Carnitine into the Extra Cellular Space
   Succinyl Carnitine [cytosol] => Succinyl Carnitine [extracellular]
   Evidence: PMID 9266369 Closed in the default model.

125. Production of Glutaryl Carnitine
   H+ + L-carnitine + glutaryl-CoA <=> CoA + Glutaryl Carnitine  (cytosol)
   Genes: CPT1A or CPT1C or CPT1B
   Evidence: PMID 16602100

126. Transport of Glutaryl Carnitine into the Extra Cellular Fluid
   Glutaryl Carnitine [cytosol] => Glutaryl Carnitine [extracellular]
   Evidence: PMID 19720082 Closed in the default model.

127. (3-Hydroxyisovalerylcoa->3-Hydroxyisovalerylcarnitine)
   L-carnitine + 3-Hydroxyisovaleryl Coenzyme A <=> CoA + 3-Hydroxy-Isovaleryl Carnitine  (cytosol)
   Genes: CPT1A or CPT1C or CPT1B
   Evidence: PMID 8582058

128. Transport of 3-Hydroxy-Isovaleryl Carnitine into Extra Cellular Space
   3-Hydroxy-Isovaleryl Carnitine [cytosol] => 3-Hydroxy-Isovaleryl Carnitine [extracellular]
   Evidence: PMID 19720082 Closed in the default model.

129. Transport of 11-Octadecenoyl Carnitine into the Mitochondrial Matrix
   L-carnitine + 11-Octadecenoyl Coenzyme A <=> CoA + 11-Octadecenoyl Carnitine  (cytosol)
   Genes: CPT1A or CPT1C or CPT1B

130. Transport of 11-Octadecenoyl Carnitine into the Mitochondrial Matrix
   11-Octadecenoyl Carnitine [cytosol] <=> 11-Octadecenoyl Carnitine [mitochondria]
   Genes: SLC25A20

131. Fatty-Acid- Coenzyme A Ligase, EC 6.2.1.3
   ATP + CoA + Phytanate <=> AMP + phytanoyl-CoA + PPi  (cytosol)
   Genes: SLC27A2

132. Fatty-Acid- Coenzyme A Ligase (Butanoate), Mitochondrial, EC 6.2.1.2
   ATP + CoA + butyrate => AMP + butyryl-CoA + PPi  (mitochondria)
   Genes: ACSM1
   Evidence: PMID 11470804, 3297476

133. Beta Oxidation of Long Chain Fatty Acid (Odd Chain), EC 1.3.99.3
   7 CoA + 7 FAD + 7 H2O + heptadecanoyl-CoA + 7 NAD+ => 7 acetyl-CoA + 7 FADH2 + 7 H+ + 7 NADH + propanoyl-CoA  (mitochondria)
   Genes: ACADM
   Evidence: PMID 2565344

134. Beta Oxidation of Fatty Acid, EC 4.2.1.74
   5 CoA + 3 FAD + 5 H2O + linoleoyl-CoA + 5 NAD+ => 5 acetyl-CoA + 3 FADH2 + 5 H+ + 5 NADH + octanoyl-CoA  (mitochondria)
   Genes: ACADM or ACADS

135. Beta Oxidation of Fatty Acid, EC 4.2.1.74
   (6Z,9Z)-octadecadienoyl-CoA + 5 CoA + 3 FAD + 5 H2O + 5 NAD+ => 5 acetyl-CoA + 3 FADH2 + 5 H+ + 5 NADH + octanoyl-CoA  (mitochondria)
   Genes: ACADM or ACADS

136. Beta Oxidation of Long Chain Fatty Acid, EC 4.2.1.74
   CoA + eicosanoyl-CoA + FAD + H2O + NAD+ => acetyl-CoA + FADH2 + H+ + NADH + stearoyl-CoA  (mitochondria)
   Genes: ACADM or ACADS

137. Beta Oxidation of Long Chain Fatty Acid, EC 1.3.99.3
   CoA + FAD + H2O + NAD+ + stearoyl-CoA => acetyl-CoA + FADH2 + H+ + NADH + palmitoyl-CoA  (mitochondria)
   Genes: ACADM or ACADS
   Evidence: PMID 2565344, 3035565

138. Beta Oxidation of Long Chain Fatty Acid, EC 1.3.99.3
   7 CoA + 7 FAD + 7 H2O + 7 NAD+ + palmitoyl-CoA => 8 acetyl-CoA + 7 FADH2 + 7 H+ + 7 NADH  (mitochondria)
   Genes: ACADM or ACADS
   Evidence: PMID 2565344, 3035565

139. Beta Oxidation of Long Chain Fatty Acid, EC 4.2.1.74
   4 CoA + 4 FAD + 4 H2O + 4 NAD+ + palmitoyl-CoA => 4 acetyl-CoA + 4 FADH2 + 4 H+ + 4 NADH + octanoyl-CoA  (mitochondria)
   Genes: ACADM or ACADS

140. Palmitoyl Coenzyme A:Oxygen 2-Oxidoreductase, EC 1.3.99.3
   palmitoyl-CoA + ubiquinone => (2E)-hexadecenoyl-CoA + ubiquinol  (mitochondria)
   Genes: ACADVL or ACOX3 or ACADL or ACADM or ACOX1
   Evidence: PMID 17603022, 1774065, 3597357, 6240978, 7876265 Closed in the default model.

141. Fatty Acid Beta Oxidation (C16->C14), Mitochondrial
   CoA + FAD + H2O + NAD+ + palmitoyl-CoA => acetyl-CoA + FADH2 + H+ + myristoyl-CoA + NADH  (mitochondria)
   Genes: ACADVL and HADHA and HADHB
   Evidence: PMID 20195903, 20490924, 17143551

142. Beta Oxidation of Long Chain Fatty Acid, EC 1.3.99.3
   6 CoA + 6 FAD + 6 H2O + myristoyl-CoA + 6 NAD+ => 7 acetyl-CoA + 6 FADH2 + 6 H+ + 6 NADH  (mitochondria)
   Genes: ACADM or ACADS
   Evidence: PMID 2565344

143. Trans-Tetradec-2-Enoyl Coenzyme A Reductase, EC 1.3.1.38
   myristoyl-CoA + NADP+ <=> (2E)-tetradecenoyl-CoA + H+ + NADPH  (mitochondria)
   Genes: PECR or MECR
   Evidence: PMID 12654921

144. Acyl-CoA Oxidase, EC 1.3.3.6
   myristoyl-CoA + ubiquinone => (2E)-tetradecenoyl-CoA + ubiquinol  (mitochondria)
   Genes: ACOX3 or ACOX1
   Evidence: PMID 17603022, 1774065, 3597357, 6240978, 7876265

145. Fatty Acid Beta Oxidation (C14->C12), Mitochondrial
   CoA + FAD + H2O + myristoyl-CoA + NAD+ => acetyl-CoA + FADH2 + H+ + lauroyl-CoA + NADH  (mitochondria)
   Genes: ACADVL and HADHA and HADHB
   Evidence: PMID 20195903, 20490924, 17143551

146. Trans-Dodec-2-Enoyl Coenzyme A Reductase, EC 1.3.1.38
   lauroyl-CoA + NADP+ <=> (2E)-dodecenoyl-CoA + H+ + NADPH  (mitochondria)
   Genes: PECR or MECR
   Evidence: PMID 12654921

147. Acyl-CoA Oxidase, EC 1.3.3.6
   lauroyl-CoA + ubiquinone => (2E)-dodecenoyl-CoA + ubiquinol  (mitochondria)
   Genes: ACOX3 or ACOX1
   Evidence: PMID 17603022, 1774065, 3597357, 6240978, 7876265

148. Fatty Acid Beta Oxidation (C12->C10), Mitochondrial
   CoA + FAD + H2O + lauroyl-CoA + NAD+ => acetyl-CoA + decanoyl-CoA + FADH2 + H+ + NADH  (mitochondria)
   Genes: ACADM and ECHS1 and HADH and ACAA2
   Evidence: PMID 20195903, 20490924, 17143551

149. Trans-Dec-2-Enoyl Coenzyme A Reductase, EC 1.3.1.38
   decanoyl-CoA + NADP+ <=> (2E)-decenoyl-CoA + H+ + NADPH  (mitochondria)
   Genes: PECR or MECR
   Evidence: PMID 12654921

150. Fatty Acid Beta Oxidation (C10:1->C8), Mitochondrial
   (2E)-decenoyl-CoA + CoA + H2O + NAD+ => acetyl-CoA + H+ + NADH + octanoyl-CoA  (mitochondria)
   Genes: ECHS1 and HADH and ACAA2
   Evidence: PMID 20195903, 20490924, 17143551

151. Acyl-CoA Oxidase, EC 1.3.3.6
   decanoyl-CoA + ubiquinone => (2E)-decenoyl-CoA + ubiquinol  (mitochondria)
   Genes: ACOX3 or ACOX1
   Evidence: PMID 17603022, 1774065, 3597357, 6240978, 7876265

152. Fatty Acid Beta Oxidation (C10->Ohc10), Mitochondrial
   decanoyl-CoA + FAD + H2O => (S)-hydroxydecanoyl-CoA + FADH2  (mitochondria)
   Genes: ACADM and ECHS1
   Evidence: PMID 1730577, 1912723, 7318031

153. Transport of (S)-3-Hydroxydecanoyl Coenzyme A from Mitochondria into the Cytosol
   (S)-hydroxydecanoyl-CoA [mitochondria] <=> (S)-hydroxydecanoyl-CoA [cytosol]
   Genes: DBI
   Evidence: PMID 20511713, 11859412, 16908521, 8001684

154. Fatty Acid Beta Oxidation (C10->C8), Mitochondrial
   CoA + decanoyl-CoA + FAD + H2O + NAD+ => acetyl-CoA + FADH2 + H+ + NADH + octanoyl-CoA  (mitochondria)
   Genes: ACADM and ECHS1 and HADH and ACAA2
   Evidence: PMID 20195903, 20490924, 17143551

155. Fatty Acid Beta Oxidation (C12->Ohc12), Mitochondrial
   FAD + H2O + lauroyl-CoA => (S)-3-hydroxydodecanoyl-CoA + FADH2  (mitochondria)
   Genes: ACADM and ECHS1
   Evidence: PMID 1730577

156. Transport of (S)-3-Hydroxydodecanoyl Coenzyme A from Mitochondria into the Cytosol
   (S)-3-hydroxydodecanoyl-CoA [mitochondria] <=> (S)-3-hydroxydodecanoyl-CoA [cytosol]
   Genes: DBI
   Evidence: PMID 20511713, 11859412, 16908521, 8001684

157. Fatty Acid Beta Oxidation (C14->C14Oh), Mitochondrial
   FAD + H2O + myristoyl-CoA => (S)-3-hydroxytetradecanoyl-CoA + FADH2  (mitochondria)
   Genes: ACADVL and HADHA
   Evidence: PMID 11427448

158. Transport of (S)-3-Hydroxytetradecanoyl Coenzyme A from Mitochondria into the Cytosol
   (S)-3-hydroxytetradecanoyl-CoA [mitochondria] <=> (S)-3-hydroxytetradecanoyl-CoA [cytosol]
   Genes: DBI
   Evidence: PMID 20511713, 11859412, 16908521, 8001684

159. Fatty Acid Beta Oxidation (C16->C16Oh), Mitochondrial
   FAD + H2O + palmitoyl-CoA => FADH2 + 3-Hydroxyhexadecanoyl Coenzyme A  (mitochondria)
   Genes: ACADVL and HADHA
   Evidence: PMID 9510849, 10657369

160. Transport of 3-Hydroxyhexadecanoylcoa from Mitochondria into the Cytosol
   3-Hydroxyhexadecanoyl Coenzyme A [mitochondria] <=> 3-Hydroxyhexadecanoyl Coenzyme A [cytosol]
   Genes: DBI
   Evidence: PMID 20511713, 11859412, 16908521, 8001684